One subsystem of ModelinRefCondition_acglu (SystemsBioinformatics/cbmpy), a genome-scale metabolic model of an organism or community that the file does not name: 24 reactions.
The model file names no subsystems; reactions are grouped by the subsystem or pathway that their identifiers have in BiGG, VMH, KEGG or MetaCyc, so a group may be only a fragment of its pathway.

- cis-hexadec-9-enoyl-[acyl-carrier protein] (n-C16_1) + Glycerol 3-phosphate → acyl carrier protein + 1-hexadec-9-enoyl-sn-glycerol 3-phosphate in the cytosol. glycerol-3-phosphate acyltransferase (C16_1) (EC 2.3.1.15), no gene assigned.
- cis-hexadec-9-enoyl-[acyl-carrier protein] (n-C16_1) + 1-hexadec-9-enoyl-sn-glycerol 3-phosphate → acyl carrier protein + 1,2-dihexadec-9-enoyl-sn-glycerol 3-phosphate in the cytosol. 1-hexadec-7-enoyl-sn-glycerol 3-phosphate O-acyltransferase (n-C16_1) (EC 2.3.1.51), no gene assigned.
- H2O + 1,2-dihexadec-9-enoyl-sn-glycerol 3-phosphate → Phosphate + 1,2-Diacyl-sn-glycerol (dihexadec-9-enoyl, n-C16_1) in the cytosol. Phosphatidate phosphatase (n-C16_1), no gene assigned.
- H+ + 1,2-dihexadec-9-enoyl-sn-glycerol 3-phosphate + CTP → Diphosphate + CDP-1,2-dihexadec-9-enoylglycerol in the cytosol. CDP-diacylglycerol synthetase (n-C16_1) (EC 2.7.7.41), no gene assigned.
- CDP-1,2-dihexadec-9-enoylglycerol + Glycerol 3-phosphate → H+ + CMP + Phosphatidylglycerophosphate (dihexadec-9-enoyl, n-C16_1) in the cytosol. Phosphatidylglycerol synthase (n-C16_1) (EC 2.7.8.5), no gene assigned.
- H2O + Phosphatidylglycerophosphate (dihexadec-9-enoyl, n-C16_1) → Phosphate + Phosphatidylglycerol (dihexadec-9-enoyl, n-C16_1) in the cytosol. phosphatidylglycerol phosphate phosphatase (n-C16_1) (EC 3.1.3.27), no gene assigned.
- Palmitoyl-ACP (n-C16_0ACP) + Glycerol 3-phosphate → acyl carrier protein + 1-hexadecanoyl-sn-glycerol 3-phosphate in the cytosol. glycerol-3-phosphate acyltransferase (C16_0) (EC 2.3.1.15), no gene assigned.
- Palmitoyl-ACP (n-C16_0ACP) + 1-hexadecanoyl-sn-glycerol 3-phosphate → acyl carrier protein + 1,2-dihexadecanoyl-sn-glycerol 3-phosphate in the cytosol. 1-hexadecanoyl-sn-glycerol 3-phosphate O-acyltransferase (n-C16_0) (EC 2.3.1.51), no gene assigned.
- H+ + 1,2-dihexadecanoyl-sn-glycerol 3-phosphate + CTP → Diphosphate + CDP-1,2-dihexadecanoylglycerol in the cytosol. CDP-diacylglycerol synthetase (n-C16_0) (EC 2.7.7.41), no gene assigned.
- CDP-1,2-dihexadecanoylglycerol + Glycerol 3-phosphate → H+ + CMP + Phosphatidylglycerophosphate (dihexadecanoyl, n-C16_0) in the cytosol. Phosphatidylglycerol synthase (n-C16_0) (EC 2.7.8.5), no gene assigned.
- H2O + Phosphatidylglycerophosphate (dihexadecanoyl, n-C16_0) → Phosphate + Phosphatidylglycerol (dihexadecanoyl, n-C16_0) in the cytosol. phosphatidylglycerol phosphate phosphatase (n-C16_0) (EC 3.1.3.27), no gene assigned.
- H2O + 1,2-dihexadecanoyl-sn-glycerol 3-phosphate → Phosphate + 1,2-Diacyl-sn-glycerol (dihexadecanoyl, n-C16_0) in the cytosol. Phosphatidate phosphatase (n-C16_0) (EC 3.1.3.4), no gene assigned.
- cis-octadec-11-enoyl-[acyl-carrier protein] (n-C18_1) + Glycerol 3-phosphate → acyl carrier protein + 1-octadec-11-enoyl-sn-glycerol 3-phosphate in the cytosol. glycerol-3-phosphate acyltransferase (C18_1) (EC 2.3.1.15), no gene assigned.
- 1-octadec-11-enoyl-sn-glycerol 3-phosphate + cis-octadec-11-enoyl-[acyl-carrier protein] (n-C18_1) → acyl carrier protein + 1,2-dioctadec-11-enoyl-sn-glycerol 3-phosphate in the cytosol. 1-octadec-7-enoyl-sn-glycerol 3-phosphate O-acyltransferase (n-C18_1) (EC 2.3.1.51), no gene assigned.
- H+ + 1,2-dioctadec-11-enoyl-sn-glycerol 3-phosphate + CTP → Diphosphate + CDP-1,2-dioctadec-11-enoylglycerol in the cytosol. CDP-diacylglycerol synthetase (n-C18_1) (EC 2.7.7.41), no gene assigned.
- CDP-1,2-dioctadec-11-enoylglycerol + Glycerol 3-phosphate → H+ + CMP + Phosphatidylglycerophosphate (dioctadec-11-enoyl, n-C18_1) in the cytosol. Phosphatidylglycerol synthase (n-C18_1) (EC 2.7.8.5), no gene assigned.
- H2O + Phosphatidylglycerophosphate (dioctadec-11-enoyl, n-C18_1) → Phosphate + Phosphatidylglycerol (dioctadec-enoyl, n-C18_1) in the cytosol. phosphatidylglycerol phosphate phosphatase (n-C18_1) (EC 3.1.3.27), no gene assigned.
- H2O + 1,2-dioctadec-11-enoyl-sn-glycerol 3-phosphate → Phosphate + 1,2-Diacyl-sn-glycerol (dioctadec-11-enoyl, n-C18_1) in the cytosol. Phosphatidate phosphatase (n-C18_1), no gene assigned.
- Octadecanoyl-ACP (n-C18_0ACP) + Glycerol 3-phosphate → acyl carrier protein + 1-octadecanoyl-sn-glycerol 3-phosphate in the cytosol. glycerol-3-phosphate acyltransferase (C18_0) (EC 2.3.1.15), no gene assigned.
- 1-octadecanoyl-sn-glycerol 3-phosphate + Octadecanoyl-ACP (n-C18_0ACP) → acyl carrier protein + 1,2-dioctadecanoyl-sn-glycerol 3-phosphate in the cytosol. 1-octadecanoyl-sn-glycerol 3-phosphate O-acyltransferase (n-C18_0) (EC 2.3.1.51), no gene assigned.
- H2O + 1,2-dioctadecanoyl-sn-glycerol 3-phosphate → Phosphate + 1,2-Diacyl-sn-glycerol (dioctadecanoyl, n-C18_0) in the cytosol. Phosphatidate phosphatase (n-C18_0), no gene assigned.
- H+ + 1,2-dioctadecanoyl-sn-glycerol 3-phosphate + CTP → Diphosphate + CDP-1,2-dioctadecanoylglycerol in the cytosol. CDP-diacylglycerol synthetase (n-C18_0) (EC 2.7.7.41), no gene assigned.
- CDP-1,2-dioctadecanoylglycerol + Glycerol 3-phosphate → H+ + CMP + Phosphatidylglycerophosphate (dioctadecanoyl, n-C18_0) in the cytosol. Phosphatidylglycerol synthase (n-C18_0) (EC 2.7.8.5), no gene assigned.
- H2O + Phosphatidylglycerophosphate (dioctadecanoyl, n-C18_0) → Phosphate + Phosphatidylglycerol (dioctadecanoyl, n-C18_0) in the cytosol. phosphatidylglycerol phosphate phosphatase (n-C18_0) (EC 3.1.3.27), no gene assigned.

Subsystem: Glycerophospholipid metabolism